Pathway: Metabolic pathways - Mycobacterium sp. MCS (part 4 of 10)
KEGG pathway mmc01100
Organism: Mycobacterium sp. MCS (Prokaryotes > Bacteria > Actinomycetota > Mycobacterium)
Derived from the reference map by orthology, which does not show that the pathway is active here.

Glycine cleavage system (module M00621, complete in this genome)
Step 1: Glycine + Lipoylprotein <=> [Protein]-S8-aminomethyldihydrolipoyllysine + CO2 (R03425, EC 1.4.4.2). Catalysed by glycine cleavage system P protein (glycine dehydrogenase): Mmcs_2840.
Step 2: [Protein]-S8-aminomethyldihydrolipoyllysine + Tetrahydrofolate <=> Dihydrolipoylprotein + 5,10-Methylenetetrahydrofolate + Ammonia (R04125, EC 2.1.2.10). Catalysed by glycine cleavage system T protein (aminomethyltransferase): Mmcs_3309.
Step 3: Dihydrolipoylprotein <=> Lipoylprotein. Dihydrolipoylprotein + NAD+ <=> Lipoylprotein + NADH + H+ (R03815, EC 1.8.1.4). Catalysed by dihydrolipoyl dehydrogenase: Mmcs_0631.
Step 4: From the substrate of step 2: Glycine + Tetrahydrofolate <=> Ammonia + 5,10-Methylenetetrahydrofolate. Glycine + Tetrahydrofolate + NAD+ <=> 5,10-Methylenetetrahydrofolate + Ammonia + CO2 + NADH + H+ (R01221, EC 1.4.1.27). Catalysed by glycine cleavage system P protein (glycine dehydrogenase): Mmcs_2840; dihydrolipoyl dehydrogenase: Mmcs_0631; glycine cleavage system T protein (aminomethyltransferase): Mmcs_3309; glycine cleavage system H protein: Mmcs_2845.

Leucine biosynthesis, 2-oxoisovalerate => 2-oxoisocaproate (module M00432, complete in this genome)
Step 1: 3-Methyl-2-oxobutanoic acid + Acetyl-CoA <=> alpha-Isopropylmalate. alpha-Isopropylmalate + CoA <=> Acetyl-CoA + 3-Methyl-2-oxobutanoic acid + H2O (R01213, EC 2.3.3.13). Catalysed by 2-isopropylmalate synthase: Mmcs_4898.
Step 2: alpha-Isopropylmalate => (2R,3S)-3-Isopropylmalate. alpha-Isopropylmalate <=> 2-Isopropylmaleate + H2O (R03968, EC 4.2.1.33). Catalysed by 3-isopropylmalate/(R)-2-methylmalate dehydratase large subunit: Mmcs_1921; 3-isopropylmalate/(R)-2-methylmalate dehydratase small subunit: Mmcs_1922. Then: (2R,3S)-3-Isopropylmalate <=> 2-Isopropylmaleate + H2O (R04001, EC 4.2.1.33). Catalysed by 3-isopropylmalate/(R)-2-methylmalate dehydratase large subunit: Mmcs_1921; 3-isopropylmalate/(R)-2-methylmalate dehydratase small subunit: Mmcs_1922.
Step 3: (2R,3S)-3-Isopropylmalate <=> 4-Methyl-2-oxopentanoate. (2R,3S)-3-Isopropylmalate + NAD+ <=> (2S)-2-Isopropyl-3-oxosuccinate + NADH + H+ (R04426, EC 1.1.1.85). Catalysed by 3-isopropylmalate dehydrogenase: Mmcs_1911, Mmcs_2572. Then: 4-Methyl-2-oxopentanoate + CO2 <=> (2S)-2-Isopropyl-3-oxosuccinate (R01652). Non-enzymatic.

Pyruvate oxidation, pyruvate => acetyl-CoA (module M00307, complete in this genome)
Step 1: Pyruvate + Thiamin diphosphate => 2-(alpha-Hydroxyethyl)thiamine diphosphate. Pyruvate + Thiamin diphosphate <=> 2-(alpha-Hydroxyethyl)thiamine diphosphate + CO2 (R00014, EC 1.2.4.1, 2.2.1.6). Catalysed by pyruvate dehydrogenase E1 component subunit alpha: Mmcs_1091; pyruvate dehydrogenase E1 component subunit beta: Mmcs_1092; pyruvate dehydrogenase E1 component: Mmcs_3362; acetolactate synthase I/II/III large subunit: Mmcs_1906, Mmcs_2938, Mmcs_4396; acetolactate synthase I/III small subunit: Mmcs_1907.
Step 2: 2-(alpha-Hydroxyethyl)thiamine diphosphate + Enzyme N6-(lipoyl)lysine <=> [Dihydrolipoyllysine-residue acetyltransferase] S-acetyldihydrolipoyllysine + Thiamin diphosphate (R03270, EC 1.2.4.1). Catalysed by pyruvate dehydrogenase E1 component subunit alpha: Mmcs_1091; pyruvate dehydrogenase E1 component subunit beta: Mmcs_1092; pyruvate dehydrogenase E1 component: Mmcs_3362.
Step 3: [Dihydrolipoyllysine-residue acetyltransferase] S-acetyldihydrolipoyllysine => Acetyl-CoA + Enzyme N6-(dihydrolipoyl)lysine. Acetyl-CoA + Enzyme N6-(dihydrolipoyl)lysine <=> CoA + [Dihydrolipoyllysine-residue acetyltransferase] S-acetyldihydrolipoyllysine (R02569, EC 2.3.1.12). Catalysed by pyruvate dehydrogenase E2 component (dihydrolipoyllysine-residue acetyltransferase): Mmcs_1093, Mmcs_3313.
* Alternative to steps 1-3: Pyruvate <=> Acetyl-CoA. Pyruvate + CoA + NAD+ <=> Acetyl-CoA + CO2 + NADH + H+ (R00209, EC 1.2.1.104). Catalysed by pyruvate dehydrogenase E1 component subunit alpha: Mmcs_1091; pyruvate dehydrogenase E1 component subunit beta: Mmcs_1092; pyruvate dehydrogenase E1 component: Mmcs_3362; dihydrolipoyl dehydrogenase: Mmcs_0631; pyruvate dehydrogenase E2 component (dihydrolipoyllysine-residue acetyltransferase): Mmcs_1093, Mmcs_3313. Alternatively: 2 Reduced ferredoxin + Acetyl-CoA + CO2 + 2 H+ <=> 2 Oxidized ferredoxin + Pyruvate + CoA (R01196, EC 1.2.7.1, 1.2.7.11). Catalysed by 2-oxoglutarate/2-oxoacid ferredoxin oxidoreductase subunit alpha: Mmcs_3567; 2-oxoglutarate/2-oxoacid ferredoxin oxidoreductase subunit beta: Mmcs_3566; pyruvate-ferredoxin/flavodoxin oxidoreductase: Mmcs_4865. Alternatively: Pyruvate + CoA + Oxidized flavodoxin <=> Acetyl-CoA + CO2 + Reduced flavodoxin (R10866, EC 1.2.8.1). Catalysed by pyruvate-ferredoxin/flavodoxin oxidoreductase: Mmcs_4865.
Step 4: Enzyme N6-(dihydrolipoyl)lysine <=> Enzyme N6-(lipoyl)lysine. Reaction R07618 (Mmcs_0631), as in step 6 of module M00009.

dTDP-L-Rha biosynthesis, Glc-1P => dTDP-L-Rha (module M00793, complete in this genome)
Step 1: D-Glucose 1-phosphate <=> dTDP-glucose. dTTP + D-Glucose 1-phosphate <=> Diphosphate + dTDP-glucose (R02328, EC 2.7.7.24). Catalysed by glucose-1-phosphate thymidylyltransferase: Mmcs_0436.
Step 2: dTDP-glucose <=> dTDP-4-oxo-6-deoxy-D-glucose. dTDP-glucose <=> dTDP-4-oxo-6-deoxy-D-glucose + H2O (R06513, EC 4.2.1.46). Catalysed by dTDP-glucose 4,6-dehydratase: Mmcs_1066.
Step 3: dTDP-4-oxo-6-deoxy-D-glucose <=> dTDP-4-dehydro-beta-L-rhamnose (R06514, EC 5.1.3.13). Catalysed by dTDP-4-dehydrorhamnose 3,5-epimerase: Mmcs_1065.
Step 4: dTDP-4-dehydro-beta-L-rhamnose <=> dTDP-L-rhamnose. dTDP-L-rhamnose + NADP+ <=> dTDP-4-dehydro-beta-L-rhamnose + NADPH + H+ (R02777, EC 1.1.1.133). Catalysed by dTDP-4-dehydrorhamnose reductase: Mmcs_1319.

Glycogen biosynthesis, glucose-1P => glycogen/starch (module M00854, complete in this genome)
Step 1: D-Glucose 1-phosphate <=> UDP-glucose. Reaction R00289 (Mmcs_4290), as in step 3 of module M00549.
Step 2: UDP-glucose <=> Amylose. UDP-glucose + Amylose <=> UDP + Amylose (R00292, EC 2.4.1.11). Catalysed by glycogen synthase: Mmcs_1867.
Step 3: From the substrate of step 1: D-Glucose 1-phosphate <=> ADP-glucose. ATP + D-Glucose 1-phosphate <=> Diphosphate + ADP-glucose (R00948, EC 2.7.7.27). Catalysed by glucose-1-phosphate adenylyltransferase: Mmcs_4000.
Step 4: ADP-glucose <=> Amylose. Reaction R02421. No gene is listed for this step.
Step 5: Amylose <=> Starch (R02110, EC 2.4.1.18). Catalysed by 1,4-alpha-glucan branching enzyme: Mmcs_3861; 1,4-alpha-glucan branching enzyme: Mmcs_1868.

Lipoic acid biosynthesis, plants and bacteria, octanoyl-ACP => dihydrolipoyl-E2/H (module M00881, complete in this genome)
Step 1: Octanoyl-[acp] <=> [Lipoyl-carrier protein E2]-N6-octanoyl-L-lysine. Octanoyl-[acp] + Lipoyl-carrier protein E2 <=> [Lipoyl-carrier protein E2]-N6-octanoyl-L-lysine + Acyl-carrier protein (R12427, EC 2.3.1.181). Catalysed by lipoyl(octanoyl) transferase: Mmcs_3315.
Step 2: [Lipoyl-carrier protein E2]-N6-octanoyl-L-lysine <=> Enzyme N6-(dihydrolipoyl)lysine. [Lipoyl-carrier protein E2]-N6-octanoyl-L-lysine + [Fe-S] cluster scaffold protein carrying a [4Fe-4S]2+ cluster + 2 S-Adenosyl-L-methionine + 2 Reduced [2Fe-2S] ferredoxin + 8 H+ <=> Enzyme N6-(dihydrolipoyl)lysine + [Fe-S] cluster scaffold protein + 2 Hydrogen sulfide + 4 Fe2+ + 2 L-Methionine + 2 5'-Deoxyadenosine + 2 Oxidized [2Fe-2S] ferredoxin (R12423, EC 2.8.1.8). Catalysed by lipoyl synthase: Mmcs_3316.
Step 3: From the substrate of step 1: Octanoyl-[acp] <=> [Glycine cleavage system H]-N6-octanoyl-L-lysine. Octanoyl-[acp] + Glycine cleavage system H <=> [Glycine cleavage system H]-N6-octanoyl-L-lysine + Acyl-carrier protein (R12428, EC 2.3.1.181). Catalysed by lipoyl(octanoyl) transferase: Mmcs_3315.
Step 4: [Glycine cleavage system H]-N6-octanoyl-L-lysine <=> Dihydrolipoylprotein. [Glycine cleavage system H]-N6-octanoyl-L-lysine + [Fe-S] cluster scaffold protein carrying a [4Fe-4S]2+ cluster + 2 S-Adenosyl-L-methionine + 2 Reduced [2Fe-2S] ferredoxin + 8 H+ <=> Dihydrolipoylprotein + [Fe-S] cluster scaffold protein + 2 Hydrogen sulfide + 4 Fe2+ + 2 L-Methionine + 2 5'-Deoxyadenosine + 2 Oxidized [2Fe-2S] ferredoxin (R12424, EC 2.8.1.8). Catalysed by lipoyl synthase: Mmcs_3316.

Proline metabolism (module M00972, complete in this genome)
Step 1: L-Ornithine <=> L-Glutamate 5-semialdehyde. L-Ornithine + 2-Oxoglutarate <=> L-Glutamate 5-semialdehyde + L-Glutamate (R00667, EC 2.6.1.13). Catalysed by ornithine--oxo-acid transaminase: Mmcs_0992.
Step 2: L-Glutamate 5-semialdehyde <=> (S)-1-Pyrroline-5-carboxylate. L-Glutamate 5-semialdehyde <=> (S)-1-Pyrroline-5-carboxylate + H2O (R03314). Non-enzymatic.
Step 3: (S)-1-Pyrroline-5-carboxylate <=> L-Proline. L-Proline + NAD+ <=> (S)-1-Pyrroline-5-carboxylate + NADH + H+ (R01248, EC 1.5.1.2). Catalysed by pyrroline-5-carboxylate reductase: Mmcs_0668. Alternatively: L-Proline + NADP+ <=> (S)-1-Pyrroline-5-carboxylate + NADPH + H+ (R01251, EC 1.5.1.2). Catalysed by pyrroline-5-carboxylate reductase: Mmcs_0668.
Step 4: L-Proline <=> (S)-1-Pyrroline-5-carboxylate. L-Proline + Quinone <=> (S)-1-Pyrroline-5-carboxylate + Hydroquinone (R01253, EC 1.5.5.2). Catalysed by proline dehydrogenase: Mmcs_4025.

Serine biosynthesis, glycerate-3P => serine (module M00020, complete in this genome)
Step 1: 3-Phospho-D-glycerate <=> 3-Phosphonooxypyruvate. 3-Phospho-D-glycerate + NAD+ <=> 3-Phosphonooxypyruvate + NADH + H+ (R01513, EC 1.1.1.95). Catalysed by D-3-phosphoglycerate dehydrogenase / 2-oxoglutarate reductase: Mmcs_1910.
Step 2: 3-Phosphonooxypyruvate <=> O-Phospho-L-serine. O-Phospho-L-serine + 2-Oxoglutarate <=> 3-Phosphonooxypyruvate + L-Glutamate (R04173, EC 2.6.1.52). Catalysed by phosphoserine aminotransferase: Mmcs_4464.
Step 3: O-Phospho-L-serine <=> L-Serine. O-Phospho-L-serine + H2O <=> L-Serine + Orthophosphate (R00582, EC 3.1.3.3). Catalysed by phosphoserine phosphatase: Mmcs_1853, Mmcs_5506.

C10-C20 isoprenoid biosynthesis, bacteria (module M00364, complete in this genome)
Step 1: Dimethylallyl diphosphate + Isopentenyl diphosphate <=> Geranyl diphosphate. Dimethylallyl diphosphate + Isopentenyl diphosphate <=> Diphosphate + Geranyl diphosphate (R01658, EC 2.5.1.1). Catalysed by geranylgeranyl diphosphate synthase, type I: Mmcs_2252, Mmcs_3269, Mmcs_5074; geranylgeranyl diphosphate synthase, type II: Mmcs_2312.
Step 2: Geranyl diphosphate + Isopentenyl diphosphate <=> trans,trans-Farnesyl diphosphate. Geranyl diphosphate + Isopentenyl diphosphate <=> Diphosphate + trans,trans-Farnesyl diphosphate (R02003, EC 2.5.1.10). Catalysed by geranylgeranyl diphosphate synthase, type I: Mmcs_2252, Mmcs_3269, Mmcs_5074; geranylgeranyl diphosphate synthase, type II: Mmcs_2312.
Step 3: trans,trans-Farnesyl diphosphate + Isopentenyl diphosphate <=> Geranylgeranyl diphosphate. trans,trans-Farnesyl diphosphate + Isopentenyl diphosphate <=> Diphosphate + Geranylgeranyl diphosphate (R02061, EC 2.5.1.29). Catalysed by geranylgeranyl diphosphate synthase, type I: Mmcs_2252, Mmcs_3269, Mmcs_5074; geranylgeranyl diphosphate synthase, type II: Mmcs_2312.

Proline biosynthesis, glutamate => proline (module M00015, complete in this genome)
Step 1: L-Glutamate <=> L-Glutamyl 5-phosphate. ATP + L-Glutamate <=> ADP + L-Glutamyl 5-phosphate (R00239, EC 2.7.2.11). Catalysed by glutamate 5-kinase: Mmcs_3547.
Step 2: L-Glutamyl 5-phosphate <=> L-Glutamate 5-semialdehyde. L-Glutamate 5-semialdehyde + Orthophosphate + NADP+ <=> L-Glutamyl 5-phosphate + NADPH + H+ (R03313, EC 1.2.1.41). Catalysed by glutamate-5-semialdehyde dehydrogenase: Mmcs_3538.
Step 3: L-Glutamate 5-semialdehyde <=> (S)-1-Pyrroline-5-carboxylate. L-Glutamate 5-semialdehyde <=> (S)-1-Pyrroline-5-carboxylate + H2O (R03314). Non-enzymatic.
Step 4: (S)-1-Pyrroline-5-carboxylate <=> L-Proline. Reaction R01251 (Mmcs_0668), as in step 3 of module M00972.

Propanoyl-CoA metabolism, propanoyl-CoA => succinyl-CoA (module M00741, complete in this genome)
Step 1: Propanoyl-CoA <=> (S)-Methylmalonyl-CoA. ATP + Propanoyl-CoA + HCO3- <=> ADP + Orthophosphate + (S)-Methylmalonyl-CoA (R01859, EC 6.4.1.3). Catalysed by acetyl-CoA/propionyl-CoA/long-chain acyl-CoA carboxylase, biotin carboxylase, biotin carboxyl carrier protein: Mmcs_1289; acetyl-CoA/propionyl-CoA carboxylase carboxyl transferase subunit: Mmcs_3368; propionyl-CoA/long-chain acyl-CoA carboxylase carboxyl transferase subunit: Mmcs_1294; acyl-CoA carboxylase epsilon subunit: Mmcs_1293.
Step 2: (S)-Methylmalonyl-CoA <=> (R)-Methylmalonyl-CoA. (R)-Methylmalonyl-CoA <=> (S)-Methylmalonyl-CoA (R02765, EC 5.1.99.1). Catalysed by methylmalonyl-CoA/ethylmalonyl-CoA epimerase: Mmcs_3865.
Step 3: (R)-Methylmalonyl-CoA <=> Succinyl-CoA (R00833, EC 5.4.99.2). Catalysed by methylmalonyl-CoA mutase: Mmcs_3122, Mmcs_3123; methylmalonyl-CoA mutase, N-terminal domain: Mmcs_3826; methylmalonyl-CoA mutase, C-terminal domain: Mmcs_3825.

Dissimilatory nitrate reduction, nitrate => ammonia (module M00530, complete in this genome)
Step 1: Nitrate <=> Nitrite. Nitrite + Acceptor + H2O <=> Nitrate + Reduced acceptor (R00798, EC 1.7.99.-). Catalysed by nitrate reductase / nitrite oxidoreductase, alpha subunit: Mmcs_1263; nitrate reductase / nitrite oxidoreductase, beta subunit: Mmcs_1262; nitrate reductase gamma subunit: Mmcs_1260. Alternatively: Nitrate + Hydroquinone <=> Nitrite + Quinone + H2O (R09497, EC 1.7.5.1). Catalysed by nitrate reductase / nitrite oxidoreductase, alpha subunit: Mmcs_1263; nitrate reductase / nitrite oxidoreductase, beta subunit: Mmcs_1262; nitrate reductase gamma subunit: Mmcs_1260.
Step 2: Nitrite <=> Ammonia. Ammonia + 3 NAD+ + 2 H2O <=> Nitrite + 3 NADH + 3 H+ (R00787, EC 1.7.1.15, 1.7.1.4). Catalysed by nitrite reductase (NADH) large subunit: Mmcs_0258; nitrite reductase (NADH) small subunit: Mmcs_0259; nitrite reductase [NAD(P)H] small subunit: Mmcs_3232; nitrite reductase [NAD(P)H] large subunit: Mmcs_3231.

Phthalate degradation, phthalate => protocatechuate (module M00636, complete in this genome)
Step 1: Phthalate <=> Phthalate 3,4-cis-dihydrodiol. Phthalate + Oxygen + NADH + H+ <=> Phthalate 3,4-cis-dihydrodiol + NAD+ (R09227, EC 1.14.12.-). Catalysed by phthalate 3,4-dioxygenase subunit alpha: Mmcs_1622; phthalate 3,4-dioxygenase subunit beta: Mmcs_1623; phthalate 3,4-dioxygenase ferredoxin reductase component: Mmcs_1625.
Step 2: Phthalate 3,4-cis-dihydrodiol <=> 3,4-Dihydroxyphthalate. Phthalate 3,4-cis-dihydrodiol + NAD+ <=> 3,4-Dihydroxyphthalate + NADH + H+ (R09228, EC 1.3.1.-). Catalysed by phthalate 3,4-cis-dihydrodiol dehydrogenase: Mmcs_1624.
Step 3: 3,4-Dihydroxyphthalate <=> 3,4-Dihydroxybenzoate. 3,4-Dihydroxyphthalate <=> 3,4-Dihydroxybenzoate + CO2 (R01634, EC 4.1.1.69). Catalysed by 3,4-dihydroxyphthalate decarboxylase: Mmcs_1684.

Phosphatidylethanolamine (PE) biosynthesis, PA => PS => PE (module M00093, complete in this genome)
Step 1: Phosphatidate <=> CDP-diacylglycerol. CTP + Phosphatidate <=> Diphosphate + CDP-diacylglycerol (R01799, EC 2.7.7.41). Catalysed by phosphatidate cytidylyltransferase: Mmcs_2005.
Step 2: CDP-diacylglycerol <=> Phosphatidylserine. CDP-diacylglycerol + L-Serine <=> CMP + Phosphatidylserine (R01800, EC 2.7.8.8). Catalysed by CDP-diacylglycerol---serine O-phosphatidyltransferase: Mmcs_0593.
Step 3: Phosphatidylserine <=> Phosphatidylethanolamine. Phosphatidylserine <=> Phosphatidylethanolamine + CO2 (R02055, EC 4.1.1.65). Catalysed by phosphatidylserine decarboxylase: Mmcs_0594.

GDP-Man biosynthesis, Fru-6P => GDP-Man (module M01000, complete in this genome)
Step 1: D-Fructose 6-phosphate <=> D-Mannose 6-phosphate. D-Mannose 6-phosphate <=> D-Fructose 6-phosphate (R00772, EC 5.3.1.8). Catalysed by mannose-6-phosphate isomerase: Mmcs_1330.
Step 2: D-Mannose 6-phosphate <=> D-Mannose 1-phosphate (R01818, EC 5.4.2.8). Catalysed by phosphomannomutase: Mmcs_1241, Mmcs_1328.
Step 3: D-Mannose 1-phosphate <=> GDP-mannose. GTP + D-Mannose 1-phosphate <=> Diphosphate + GDP-mannose (R00885, EC 2.7.7.13). Catalysed by mannose-1-phosphate guanylyltransferase: Mmcs_1321.

Phosphate acetyltransferase-acetate kinase pathway, acetyl-CoA => acetate (module M00579, complete in this genome)
Step 1: Acetyl-CoA <=> Acetyl phosphate. Acetyl-CoA + Orthophosphate <=> CoA + Acetyl phosphate (R00230, EC 2.3.1.8). Catalysed by phosphate acetyltransferase: Mmcs_0537.
Step 2: Acetyl phosphate <=> Acetate. ATP + Acetate <=> ADP + Acetyl phosphate (R00315, EC 2.7.2.1). Catalysed by acetate kinase: Mmcs_0538.

GDP-L-Fuc biosynthesis, GDP-Man => GDP-L-Fuc (module M01016, complete in this genome)
Step 1: GDP-mannose <=> GDP-4-dehydro-6-deoxy-D-mannose. GDP-mannose <=> GDP-4-dehydro-6-deoxy-D-mannose + H2O (R00888, EC 4.2.1.47). Catalysed by GDPmannose 4,6-dehydratase: Mmcs_0945.
Step 2: GDP-4-dehydro-6-deoxy-D-mannose <=> GDP-L-fucose. GDP-L-fucose + NADP+ <=> GDP-4-dehydro-6-deoxy-D-mannose + NADPH + H+ (R05692, EC 1.1.1.271). Catalysed by GDP-L-fucose synthase: Mmcs_0944.

UDP-GlcA/GalA biosynthesis, UDP-Glc => UDP-GlcA => UDP-GalA (module M00999, complete in this genome)
Step 1: UDP-glucose <=> UDP-glucuronate. UDP-glucose + H2O + 2 NAD+ <=> UDP-glucuronate + 2 NADH + 2 H+ (R00286, EC 1.1.1.22). Catalysed by UDPglucose 6-dehydrogenase: Mmcs_0931, Mmcs_3113.
Step 2: UDP-glucuronate <=> UDP-D-galacturonate (R01385, EC 5.1.3.6). Catalysed by UDP-glucuronate 4-epimerase: Mmcs_3729.

UDP-Galf biosynthesis, UDP-Glc => UDP-Galf (module M01004, complete in this genome)
Step 1: UDP-glucose <=> UDP-alpha-D-galactose (R00291, EC 5.1.3.2). Catalysed by UDP-glucose 4-epimerase: Mmcs_0422, Mmcs_0671, Mmcs_3353, Mmcs_4503, Mmcs_4789.
Step 2: UDP-alpha-D-galactose <=> UDP-alpha-D-galactofuranose (R00505, EC 5.4.99.9). Catalysed by UDP-galactopyranose mutase: Mmcs_5020.

Meromycolic acid biosynthesis, initiation and elongation FAS II (KasA and KasB) (module M00886, partly present)
Step 1: Acetyl-CoA <=> Malonyl-CoA. Reaction R00742 (Mmcs_1381, Mmcs_1289, Mmcs_3368), as in step 1 of module M00082.
Step 2: Malonyl-CoA + Acyl-carrier protein <=> Malonyl-[acyl-carrier protein]. Reaction R01626 (Mmcs_0964, Mmcs_3364, Mmcs_3648), as in step 2 of module M00082.
Step 3: Long-chain acyl-CoA + Malonyl-[acyl-carrier protein] => Long-chain 3-oxoacyl-[acyl-carrier protein]. Reaction R13257. No gene is listed for this step.
Step 4: From the product of step 2: Long-chain acyl-[acyl-carrier protein] + Malonyl-[acyl-carrier protein] => Long-chain 3-oxoacyl-[acyl-carrier protein]. Long-chain acyl-[acyl-carrier protein] + Malonyl-[acyl-carrier protein] <=> Long-chain 3-oxoacyl-[acyl-carrier protein] + CO2 + Acyl-carrier protein (R13258, EC 2.3.1.293). Catalysed by meromycolic acid 3-oxoacyl-[acyl-carrier protein] synthase I: Mmcs_3366.
Step 5: Long-chain 3-oxoacyl-[acyl-carrier protein] => Long-chain (3R)-3-hydroxyacyl-[acyl-carrier protein]. Long-chain (3R)-3-hydroxyacyl-[acyl-carrier protein] + NADP+ <=> Long-chain 3-oxoacyl-[acyl-carrier protein] + NADPH + H+ (R13259, EC 1.1.1.-). Catalysed by meromycolic acid 3-oxoacyl-[acyl-carrier protein] reductase: Mmcs_2456.
Step 6: Long-chain (3R)-3-hydroxyacyl-[acyl-carrier protein] => Long-chain trans-2-enoyl-[acyl-carrier protein]. Long-chain (3R)-3-hydroxyacyl-[acyl-carrier protein] <=> Long-chain trans-2-enoyl-[acyl-carrier protein] + H2O (R13260, EC 4.2.1.-). Catalysed by meromycolic acid (3R)-3-hydroxyacyl-[acyl-carrier protein] dehydratase HadA: Mmcs_0918; meromycolic acid (3R)-3-hydroxyacyl-[acyl-carrier protein] dehydratase HadB: Mmcs_0919; meromycolic acid (3R)-3-hydroxyacyl-[acyl-carrier protein] dehydratase HadAB: Mmcs_5324.
Step 7: Long-chain trans-2-enoyl-[acyl-carrier protein] => Long-chain acyl-[acyl-carrier protein]. Long-chain acyl-[acyl-carrier protein] + NAD+ <=> Long-chain trans-2-enoyl-[acyl-carrier protein] + NADH + H+ (R13261, EC 1.3.1.118). Catalysed by meromycolic acid enoyl-[acyl-carrier protein] reductase: Mmcs_2457.
Step 8: From the product of step 2: Very-long-chain acyl-[acyl-carrier protein] + Malonyl-[acyl-carrier protein] => Very-long-chain 3-oxoacyl-[acyl-carrier protein]. Very-long-chain acyl-[acyl-carrier protein] + Malonyl-[acyl-carrier protein] <=> Very-long-chain 3-oxoacyl-[acyl-carrier protein] + CO2 + Acyl-carrier protein (R13262, EC 2.3.1.293). Catalysed by meromycolic acid 3-oxoacyl-[acyl-carrier protein] synthase I: Mmcs_3366.
Step 9: Very-long-chain 3-oxoacyl-[acyl-carrier protein] => Very-long-chain (3R)-3-hydroxyacyl-[acyl-carrier protein]. Very-long-chain (3R)-3-hydroxyacyl-[acyl-carrier protein] + NADP+ <=> Very-long-chain 3-oxoacyl-[acyl-carrier protein] + NADPH + H+ (R13263, EC 1.1.1.-). Catalysed by meromycolic acid 3-oxoacyl-[acyl-carrier protein] reductase: Mmcs_2456.
Step 10: Very-long-chain (3R)-3-hydroxyacyl-[acyl-carrier protein] => Very-long-chain trans-2-enoyl-[acyl-carrier protein]. Very-long-chain (3R)-3-hydroxyacyl-[acyl-carrier protein] <=> Very-long-chain trans-2-enoyl-[acyl-carrier protein] + H2O (R13264, EC 4.2.1.-). Catalysed by meromycolic acid (3R)-3-hydroxyacyl-[acyl-carrier protein] dehydratase HadA: Mmcs_0918; meromycolic acid (3R)-3-hydroxyacyl-[acyl-carrier protein] dehydratase HadB: Mmcs_0919; meromycolic acid (3R)-3-hydroxyacyl-[acyl-carrier protein] dehydratase HadAB: Mmcs_5324.
Step 11: Very-long-chain trans-2-enoyl-[acyl-carrier protein] => Very-long-chain acyl-[acyl-carrier protein]. Very-long-chain acyl-[acyl-carrier protein] + NAD+ <=> Very-long-chain trans-2-enoyl-[acyl-carrier protein] + NADH + H+ (R13265, EC 1.3.1.118). Catalysed by meromycolic acid enoyl-[acyl-carrier protein] reductase: Mmcs_2457.
Step 12: From the product of step 2: Ultra-long-chain mono-unsaturated acyl-[acyl-carrier protein] + Malonyl-[acyl-carrier protein] <=> Ultra-long-chain mono-unsaturated 3-oxo-fatty acyl-[acyl-carrier protein]. Ultra-long-chain mono-unsaturated acyl-[acyl-carrier protein] + Malonyl-[acyl-carrier protein] <=> Ultra-long-chain mono-unsaturated 3-oxo-fatty acyl-[acyl-carrier protein] + CO2 + Acyl-carrier protein (R13266, EC 2.3.1.293). Catalysed by meromycolic acid 3-oxoacyl-[acyl-carrier protein] synthase I: Mmcs_3366.
Step 13: Ultra-long-chain mono-unsaturated 3-oxo-fatty acyl-[acyl-carrier protein] <=> Ultra-long-chain mono-unsaturated (3R)-3-hydroxyacyl-[acyl-carrier protein]. Ultra-long-chain mono-unsaturated (3R)-3-hydroxyacyl-[acyl-carrier protein] + NADP+ <=> Ultra-long-chain mono-unsaturated 3-oxo-fatty acyl-[acyl-carrier protein] + NADPH + H+ (R13267, EC 1.1.1.-). Catalysed by meromycolic acid 3-oxoacyl-[acyl-carrier protein] reductase: Mmcs_2456.
Step 14: Ultra-long-chain mono-unsaturated (3R)-3-hydroxyacyl-[acyl-carrier protein] <=> Ultra-long-chain mono-unsaturated trans-2-enoyl-[acyl-carrier protein]. Ultra-long-chain mono-unsaturated (3R)-3-hydroxyacyl-[acyl-carrier protein] <=> Ultra-long-chain mono-unsaturated trans-2-enoyl-[acyl-carrier protein] + H2O (R13268, EC 4.2.1.-). Catalysed by meromycolic acid (3R)-3-hydroxyacyl-[acyl-carrier protein] dehydratase HadA: Mmcs_0918; meromycolic acid (3R)-3-hydroxyacyl-[acyl-carrier protein] dehydratase HadB: Mmcs_0919; meromycolic acid (3R)-3-hydroxyacyl-[acyl-carrier protein] dehydratase HadAB: Mmcs_5324.
Step 15: Ultra-long-chain mono-unsaturated trans-2-enoyl-[acyl-carrier protein] <=> Ultra-long-chain mono-unsaturated acyl-[acyl-carrier protein]. Ultra-long-chain mono-unsaturated acyl-[acyl-carrier protein] + NAD+ <=> Ultra-long-chain mono-unsaturated trans-2-enoyl-[acyl-carrier protein] + NADH + H+ (R13269, EC 1.3.1.118). Catalysed by meromycolic acid enoyl-[acyl-carrier protein] reductase: Mmcs_2457.
Step 16: From the product of step 2: Ultra-long-chain di-unsaturated acyl-[acyl-carrier protein] + Malonyl-[acyl-carrier protein] <=> Ultra-long-chain di-unsaturated 3-oxo-fatty acyl-[acyl-carrier protein]. Ultra-long-chain di-unsaturated acyl-[acyl-carrier protein] + Malonyl-[acyl-carrier protein] <=> Ultra-long-chain di-unsaturated 3-oxo-fatty acyl-[acyl-carrier protein] + CO2 + Acyl-carrier protein (R13270, EC 2.3.1.294). Catalysed by meromycolic acid 3-oxoacyl-[acyl-carrier protein] synthase II: Mmcs_0783, Mmcs_3367.
Step 17: Ultra-long-chain di-unsaturated 3-oxo-fatty acyl-[acyl-carrier protein] <=> Ultra-long-chain di-unsaturated (3R)-3-hydroxyacyl-[acyl-carrier protein]. Ultra-long-chain di-unsaturated (3R)-3-hydroxyacyl-[acyl-carrier protein] + NADP+ <=> Ultra-long-chain di-unsaturated 3-oxo-fatty acyl-[acyl-carrier protein] + NADPH + H+ (R13271, EC 1.1.1.-). Catalysed by meromycolic acid 3-oxoacyl-[acyl-carrier protein] reductase: Mmcs_2456.
Step 18: Ultra-long-chain di-unsaturated (3R)-3-hydroxyacyl-[acyl-carrier protein] <=> Ultra-long-chain di-unsaturated trans-2-enoyl-[acyl-carrier protein]. Ultra-long-chain di-unsaturated (3R)-3-hydroxyacyl-[acyl-carrier protein] <=> Ultra-long-chain di-unsaturated trans-2-enoyl-[acyl-carrier protein] + H2O (R13272, EC 4.2.1.-). Catalysed by meromycolic acid (3R)-3-hydroxyacyl-[acyl-carrier protein] dehydratase HadB: Mmcs_0919; meromycolic acid (3R)-3-hydroxyacyl-[acyl-carrier protein] dehydratase HadC: Mmcs_0920; meromycolic acid (3R)-3-hydroxyacyl-[acyl-carrier protein] dehydratase HadD: Mmcs_0673.
Step 19: Ultra-long-chain di-unsaturated trans-2-enoyl-[acyl-carrier protein] <=> Ultra-long-chain di-unsaturated acyl-[acyl-carrier protein]. Ultra-long-chain di-unsaturated acyl-[acyl-carrier protein] + NAD+ <=> Ultra-long-chain di-unsaturated trans-2-enoyl-[acyl-carrier protein] + NADH + H+ (R13273, EC 1.3.1.118). Catalysed by meromycolic acid enoyl-[acyl-carrier protein] reductase: Mmcs_2457.

Reductive citrate cycle (Arnon-Buchanan cycle) (module M00173, partly present)
Step 1: Acetyl-CoA <=> Pyruvate. Reaction R01196 (Mmcs_3567, Mmcs_3566, Mmcs_4865), as in the alternative to steps 1-3 of module M00307. Alternatively: Reaction R10866 (Mmcs_4865), as in the alternative to steps 1-3 of module M00307.
Step 2: Pyruvate <=> Phosphoenolpyruvate. ATP + Pyruvate + H2O <=> AMP + Phosphoenolpyruvate + Orthophosphate (R00199, EC 2.7.9.2). Catalysed by pyruvate, water dikinase: Mmcs_3406.
Step 3: Phosphoenolpyruvate <=> Oxaloacetate. Orthophosphate + Oxaloacetate <=> H2O + Phosphoenolpyruvate + CO2 (R00345, EC 4.1.1.31). Catalysed by phosphoenolpyruvate carboxylase: Mmcs_2408.
* Alternative to steps 2-3: Pyruvate <=> Oxaloacetate. ATP + Pyruvate + HCO3- <=> ADP + Orthophosphate + Oxaloacetate (R00344, EC 6.4.1.1). Catalysed by pyruvate carboxylase: Mmcs_1943.
Step 4: Oxaloacetate <=> (S)-Malate. Reaction R00342. No gene is listed for this step.
Step 5: (S)-Malate <=> Fumarate. Reaction R01082 (Mmcs_4122), as in step 9 of module M00009.
Step 6: Fumarate <=> Succinate. Reaction R02164 (Mmcs_0253, Mmcs_1228, Mmcs_1635, Mmcs_0252, Mmcs_1227, Mmcs_1230, Mmcs_1229), as in step 8 of module M00009.
Step 7: Succinate <=> Succinyl-CoA. Reaction R00405 (Mmcs_4326, Mmcs_4327), as in step 7 of module M00009.
Step 8: Succinyl-CoA <=> 2-Oxoglutarate. Reaction R01197 (Mmcs_3567, Mmcs_3566), as in the alternative to steps 4-5 of module M00009.
Step 9: 2-Oxoglutarate <=> Isocitrate. Reaction R00267 (Mmcs_1209), as in step 3 of module M00009.
Step 10: Isocitrate <=> cis-Aconitate. Reaction R01900 (Mmcs_2449), as in step 2 of module M00009.
Step 11: cis-Aconitate <=> Citrate. Reaction R01325 (Mmcs_2449), as in step 2 of module M00009.
Step 12: Citrate <=> (3S)-Citryl-CoA. Reaction R01322. No gene is listed for this step.
Step 13: (3S)-Citryl-CoA <=> Oxaloacetate + Acetyl-CoA. Reaction R00354. No gene is listed for this step.

Tetrahydrofolate biosynthesis, GTP => THF (module M00126, partly present)
Step 1: GTP <=> Formamidopyrimidine nucleoside triphosphate. GTP + H2O <=> Formamidopyrimidine nucleoside triphosphate (R00428, EC 3.5.4.16). Catalysed by GTP cyclohydrolase IA: Mmcs_4769.
Step 2: Formamidopyrimidine nucleoside triphosphate <=> 2,5-Diaminopyrimidine nucleoside triphosphate. Formamidopyrimidine nucleoside triphosphate + H2O <=> 2,5-Diaminopyrimidine nucleoside triphosphate + Formate (R05046, EC 3.5.4.16). Catalysed by GTP cyclohydrolase IA: Mmcs_4769.
Step 3: 2,5-Diaminopyrimidine nucleoside triphosphate <=> 2,5-Diamino-6-(5'-triphosphoryl-3',4'-trihydroxy-2'-oxopentyl)-amino-4-oxopyrimidine (R05048, EC 3.5.4.16). Catalysed by GTP cyclohydrolase IA: Mmcs_4769.
Step 4: 2,5-Diamino-6-(5'-triphosphoryl-3',4'-trihydroxy-2'-oxopentyl)-amino-4-oxopyrimidine <=> 7,8-Dihydroneopterin 3'-triphosphate. 7,8-Dihydroneopterin 3'-triphosphate + H2O <=> 2,5-Diamino-6-(5'-triphosphoryl-3',4'-trihydroxy-2'-oxopentyl)-amino-4-oxopyrimidine (R04639, EC 3.5.4.16). Catalysed by GTP cyclohydrolase IA: Mmcs_4769.
Step 5: 7,8-Dihydroneopterin 3'-triphosphate <=> Dihydroneopterin phosphate. Reaction R04638. No gene is listed for this step.
Step 6: Dihydroneopterin phosphate <=> 7,8-Dihydroneopterin. Reaction R04621. No gene is listed for this step.
